Galactose metabolism in Vibrio cholerae serotype O1 (strain M66-2)
Subsystem of Path2Models BMID000000141314, a genome-scale metabolic model of Vibrio cholerae serotype O1 (strain M66-2). It holds 15 reactions and 16 genes.
The model assigns no subsystems; reactions are grouped by the KEGG pathway of their KEGG reaction, so a group may be only a fragment of its pathway. Arrows are two-way because the pipeline did not curate directions.

1. alpha-D-Glucose 1-phosphate 1,6-phosphomutase, EC 5.4.2.10, 5.4.2.2, 5.4.2.5, 5.4.2.6, 5.4.2.8
   alpha-D-glucose 6-phosphate(2-) ⇌ alpha-D-glucose 1-phosphate(2-)  (intracellular)
   Genes: VCM66_2019 or MetaCyc_GJAW_621_MONOMER or MetaCyc_GJAW_2084_MONOMER

2. UTP:alpha-D-glucose-1-phosphate uridylyltransferase, EC 2.7.7.9
   H(+) + diphosphate(3-) + UDP-D-glucose(2-) ⇌ H(+) + UTP (3-) + alpha-D-glucose 1-phosphate(2-)  (intracellular)
   Genes: VCM66_0380 or MetaCyc_GJAW_416_MONOMER

3. UDP-glucose:alpha-D-galactose-1-phosphate uridylyltransferase, EC 2.7.7.12
   alpha-D-galactose 1-phosphate(2-) + UDP-D-glucose(2-) ⇌ alpha-D-glucose 1-phosphate(2-) + UDP-alpha-D-galactose  (intracellular)
   Genes: VCM66_1536 or MetaCyc_GJAW_1600_MONOMER

4. UDP-glucose 4-epimerase, EC 5.1.3.2
   UDP-D-glucose(2-) ⇌ UDP-alpha-D-galactose  (intracellular)
   Genes: VCM66_A0733 or MetaCyc_GJAW_3502_MONOMER or MetaCyc_GJAW_263_MONOMER

5. UTP:alpha-D-galactose-1-phosphate uridylyltransferase, EC 2.7.7.10
   H(+) + diphosphate(3-) + UDP-alpha-D-galactose ⇌ H(+) + UTP (3-) + alpha-D-galactose 1-phosphate(2-)  (intracellular)
   Genes: VCM66_1536 or MetaCyc_GJAW_1600_MONOMER

6. ATP:D-galactose 1-phosphotransferase, EC 2.7.1.6
   H(+) + alpha-D-galactose 1-phosphate(2-) + ADP ⇌ ATP + D-galactopyranose  (intracellular)
   Genes: VCM66_1535

7. Lactose galactohydrolase, EC 3.2.1.108, 3.2.1.23
   H2O + lactose ⇌ D-galactopyranose + alpha-D-glucose  (intracellular)
   Genes: VCM66_2261

8. Galactan galactohydrolase, EC 3.2.1.23
   H2O + galactan ⇌ galactan + D-galactopyranose  (intracellular)
   Genes: VCM66_2261

9. UTP:D-Tagatose 6-phosphate 1-phosphotransferase, EC 2.7.1.11
   2 H(+) + D-tagatose 1,6-bisphosphate + UDP ⇌ UTP (3-) + D-tagatofuranose 6-phosphate(2-)  (intracellular)
   Genes: VCM66_2609

10. ATP:D-tagatose-6-phosphate 1-phosphotransferase, EC 2.7.1.11, 2.7.1.144, 2.7.1.145, 2.7.1.56
   H(+) + D-tagatose 1,6-bisphosphate + ADP ⇌ ATP + D-tagatofuranose 6-phosphate(2-)  (intracellular)
   Genes: VCM66_2609

11. CTP:D-Tagatose 6-phosphate 1-phosphotransferase, EC 2.7.1.11
   2 H(+) + D-tagatose 1,6-bisphosphate + CDP ⇌ CTP(3-) + D-tagatofuranose 6-phosphate(2-)  (intracellular)
   Genes: VCM66_2609

12. ITP:D-Tagatose 6-phosphate 1-phosphotransferase, EC 2.7.1.11
   2 H(+) + D-tagatose 1,6-bisphosphate + IDP ⇌ ITP(3-) + D-tagatofuranose 6-phosphate(2-)  (intracellular)
   Genes: VCM66_2609

13. Stachyose fructohydrolase, EC 3.2.1.26
   stachyose + H2O ⇌ beta-D-fructofuranose + manninotriose  (intracellular)
   Genes: VCM66_A0613

14. Raffinose fructohydrolase, EC 3.2.1.26
   H2O + raffinose ⇌ melibiose + beta-D-fructofuranose  (intracellular)
   Genes: VCM66_A0613

15. N-acetyl-D-galactosamine 6-phosphate amidohydrolase, EC 3.5.1.25
   H2O + N-acetyl-D-galactosamine 6-phosphate ⇌ acetate + D-galactosamine 6-phosphate  (intracellular)
   Genes: MetaCyc_GJAW_1011_MONOMER or MetaCyc_GJAW_1784_MONOMER

Genes: VCM66_2019, MetaCyc_GJAW_621_MONOMER, MetaCyc_GJAW_2084_MONOMER, VCM66_0380, MetaCyc_GJAW_416_MONOMER, VCM66_2609, VCM66_A0613, VCM66_2261, VCM66_A0733, MetaCyc_GJAW_3502_MONOMER, MetaCyc_GJAW_263_MONOMER, VCM66_1536, MetaCyc_GJAW_1600_MONOMER, VCM66_1535, MetaCyc_GJAW_1011_MONOMER, MetaCyc_GJAW_1784_MONOMER